One subsystem of Lactobacillus brevis TMW 1.6 (Tjmoutinho/Lactobacillus), a genome-scale metabolic model of Levilactobacillus brevis: 9 reactions and 11 genes.
The model file names no subsystems; reactions are grouped by the subsystem or pathway that their identifiers have in BiGG, VMH, KEGG or MetaCyc, so a group may be only a fragment of its pathway.

1. (R)-Lactate:ferricytochrome-c 2-oxidoreductase, EC 1.1.2.4
   2 Cytochrome c3+ + D-Lactate <=> Pyruvate + 2 H+ + 2 Cytochrome c2+  (cytosol)
   Genes: 1580__SBML_DOT3SBML_DOT__peg_._1289 or 1580__SBML_DOT3SBML_DOT__peg_._470

2. Pyruvate:oxygen 2-oxidoreductase (phosphorylating), EC 1.2.3.3
   O2 + Phosphate + Pyruvate + H+ => CO2 + H2O2 + Acetylphosphate  (cytosol)
   Genes: 1580__SBML_DOT3SBML_DOT__peg_._1172

3. diphosphate:acetate phosphotransferase, EC 2.7.2.12
   PPi + Acetate <=> Phosphate + Acetylphosphate  (cytosol)
   Genes: 1580__SBML_DOT3SBML_DOT__peg_._1627 or 1580__SBML_DOT3SBML_DOT__peg_._1847

4. (R)-Lactate:NAD+ oxidoreductase, EC 1.1.1.28
   NAD + D-Lactate <=> NADH + Pyruvate + H+  (cytosol)
   Genes: (1580__SBML_DOT3SBML_DOT__peg_._1289 or 1580__SBML_DOT3SBML_DOT__peg_._470) or (1580__SBML_DOT3SBML_DOT__peg_._1289 or 1580__SBML_DOT3SBML_DOT__peg_._470)

5. (S)-Lactate:ferricytochrome-c 2-oxidoreductase, EC 1.1.2.3
   2 Cytochrome c3+ + L-Lactate <=> Pyruvate + 2 H+ + 2 Cytochrome c2+  (cytosol)
   Genes: 1580__SBML_DOT3SBML_DOT__peg_._525 or 1580__SBML_DOT3SBML_DOT__peg_._951

6. oxaloacetate carboxy-lyase (pyruvate-forming), EC 1.1.1.38, 1.1.1.40, 4.1.1.112
   Oxaloacetate + H+ => CO2 + Pyruvate  (cytosol)
   Genes: 1580__SBML_DOT3SBML_DOT__peg_._276

7. (S)-malate:NAD+ oxidoreductase (decarboxylating), EC 1.1.1.38, 1.1.1.39
   NAD + L-Malate => NADH + CO2 + Pyruvate  (cytosol)
   Genes: 1580__SBML_DOT3SBML_DOT__peg_._1631

8. (S)-Malate:NADP+ oxidoreductase(oxaloacetate-decarboxylating), EC 1.1.1.40
   NADP + L-Malate => NADPH + CO2 + Pyruvate  (cytosol)
   Genes: 1580__SBML_DOT3SBML_DOT__peg_._1079

9. (S)-lactate acetaldehyde-lyase (formate-forming), EC 4.1.2.36
   L-Lactate <=> Formate + Acetaldehyde  (cytosol)
   Genes: 1580__SBML_DOT3SBML_DOT__peg_._2291

Subsystem: Pyruvate metabolism